Path2Models BMID000000140929: Peptidoglycan biosynthesis
Organism: Desulfotomaculum reducens (strain MI-1)
16 reactions and 25 genes.
The model assigns no subsystems; reactions are grouped by the KEGG pathway of their KEGG reaction, so a group may be only a fragment of its pathway. Arrows are two-way because the pipeline did not curate directions.

1. UDP-N-acetylmuramoyl-L-alanyl-D-glutamyl-meso-2,6-diaminoheptanedioate:D-alanyl-D-alanine ligase(ADP-forming), EC 6.3.2.10, 6.3.2.15
   H(+) + UDP-N-acetylmuramoyl-L-alanyl-D-glutamyl-6-carboxy-L-lysyl-D-alanyl-D-alanine + ADP + phosphate ⇌ UDP-N-acetylmuramoyl-L-alanyl-D-gamma-glutamyl-meso-2,6-diaminoheptanedioate(4-) + ATP + D-alanyl-D-alanine  (intracellular)
   Genes: Dred_0671 or MetaCyc_GHP6_714_MONOMER

2. D-alanine:D-alanine ligase (ADP-forming), EC 6.3.2.4
   H(+) + D-alanyl-D-alanine + ADP + phosphate ⇌ 2 D-alanine zwitterion + ATP  (intracellular)
   Genes: Dred_1796 or MetaCyc_GHP6_1852_MONOMER

3. UDP-N-acetylmuramoyl-L-alanyl-D-glutamyl-L-lysine:alanyl-D-alanine ligase (ADP-forming), EC 6.3.2.10
   H(+) + ADP + UDP-N-acetyl-alpha-D-muramoyl-L-alanyl-gamma-D-glutamyl-L-lysyl-D-alanyl-D-alanine + phosphate ⇌ ATP + D-alanyl-D-alanine + UDP-N-acetylmuramoyl-L-alanyl-D-gamma-glutamyl-L-lysine(3-)  (intracellular)
   Genes: Dred_0671

4. UDP-N-acetylmuramoyl-L-alanyl-D-glutamate:L-lysine gamma-ligase (ADP-forming), EC 6.3.2.7
   H(+) + ADP + UDP-N-acetylmuramoyl-L-alanyl-D-gamma-glutamyl-L-lysine(3-) + phosphate ⇌ ATP + L-lysinium(1+) + UDP-N-acetylmuramoyl-L-alanyl-D-glutamate(4-)  (intracellular)
   Genes: MetaCyc_GHP6_713_MONOMER

5. UDP-N-acetylmuramoyl-L-alanyl-D-glutamate:(L)-meso-2,6-diaminoheptanedioate gamma-ligase (ADP-forming), EC 6.3.2.13
   H(+) + UDP-N-acetylmuramoyl-L-alanyl-D-gamma-glutamyl-meso-2,6-diaminoheptanedioate(4-) + ADP + phosphate ⇌ ATP + meso-2,6-diaminopimelic acid dizwitterion + UDP-N-acetylmuramoyl-L-alanyl-D-glutamate(4-)  (intracellular)
   Genes: Dred_0670 or MetaCyc_GHP6_713_MONOMER

6. UDP-N-acetylmuramoyl-L-alanine:D-glutamate ligase(ADP-forming), EC 6.3.2.9
   H(+) + ADP + phosphate + UDP-N-acetylmuramoyl-L-alanyl-D-glutamate(4-) ⇌ UDP-N-acetylmuramoyl-L-alaninate(3-) + ATP + D-glutamate  (intracellular)
   Genes: Dred_0673 or MetaCyc_GHP6_716_MONOMER

7. UDP-N-acetylmuramate:L-alanine ligase (ADP-forming), EC 6.3.2.8
   H(+) + UDP-N-acetylmuramoyl-L-alaninate(3-) + ADP + phosphate ⇌ ATP + L-alanine zwitterion + UDP-N-acetyl-alpha-D-muramate  (intracellular)
   Genes: Dred_0676 or MetaCyc_GHP6_719_MONOMER

8. UDP-N-acetylmuramate:NADP+ oxidoreductase, EC 1.1.1.158
   H(+) + NADH(2-) + UDP-N-acetyl-3-O-(1-carboxylatovinyl)-alpha-D-glucosamine ⇌ UDP-N-acetyl-alpha-D-muramate + NAD(+)  (intracellular)
   Genes: Dred_0677

9. UDP-N-acetylmuramate:NADP+ oxidoreductase, EC 1.1.1.158
   H(+) + UDP-N-acetyl-3-O-(1-carboxylatovinyl)-alpha-D-glucosamine + NADPH ⇌ NADP(+) + UDP-N-acetyl-alpha-D-muramate  (intracellular)
   Genes: Dred_0677 or MetaCyc_GHP6_720_MONOMER

10. undecaprenyl-diphosphate phosphohydrolase, EC 3.6.1.27
   H2O + Undecaprenyl diphosphate ⇌ H(+) + ditrans,octacis-undecaprenyl phosphate + phosphate  (intracellular)
   Genes: Dred_0427 or MetaCyc_GHP6_460_MONOMER

11. UDPMurAc(oyl-L-Ala-D-gamma-Glu-L-Lys-D-Ala-D-Ala):undecaprenyl-phosphate phospho-N-acetylmuramoyl-pentapeptide-transferase, EC 2.7.8.13
   undecaprenyldiphosphonato-N-acetylmuramoyl-L-alanyl-D-gamma-glutamyl-L-lysyl-D-alanyl-D-alanine + UMP(2-) ⇌ UDP-N-acetyl-alpha-D-muramoyl-L-alanyl-gamma-D-glutamyl-L-lysyl-D-alanyl-D-alanine + ditrans,octacis-undecaprenyl phosphate  (intracellular)
   Genes: Dred_0672

12. UDP-N-acetylmuramoyl-L-alanyl-gamma-D-glutamyl-meso-2,6-diaminopimeloyl-D-alanyl-D-alanine:undecaprenyl-phosphate phospho-N-acetylmuramoyl-pentapeptide-transferase, EC 2.7.8.13
   UDP-N-acetylmuramoyl-L-alanyl-D-glutamyl-6-carboxy-L-lysyl-D-alanyl-D-alanine + ditrans,octacis-undecaprenyl phosphate ⇌ N-acetylmuramoyl-L-alanyl-D-glutamyl-meso-2,6-diaminopimelyl-D-alanyl-D-alanine-diphosphoundecaprenol + UMP(2-)  (intracellular)
   Genes: Dred_0672 or MetaCyc_GHP6_715_MONOMER

13. UDP-N-acetyl-D-glucosamine:undecaprenyl-diphospho-N-acetylmuramoyl-L-alanyl-gamma-D-glutamyl-meso-2,6-diaminopimeloyl-D-alanyl-D-alanine 4-beta-N-acetylglucosaminlytransferase, EC 2.4.1.227
   H(+) + N-acetylmuramoyl-L-alanyl-D-glutamyl-meso-2,6-diaminopimelyl-D-alanyl-D-alanine-diphosphoundecaprenyl-N-acetylglucosamine + UDP ⇌ N-acetylmuramoyl-L-alanyl-D-glutamyl-meso-2,6-diaminopimelyl-D-alanyl-D-alanine-diphosphoundecaprenol + UDP-N-acetyl-alpha-D-glucosamine(2-)  (intracellular)
   Genes: Dred_0675 or MetaCyc_GHP6_718_MONOMER

14. Phosphoenolpyruvate:UDP-N-acetyl-D-glucosamine 1-carboxyvinyl-transferase, EC 2.5.1.7
   UDP-N-acetyl-alpha-D-glucosamine(2-) + phosphoenolpyruvate ⇌ UDP-N-acetyl-3-O-(1-carboxylatovinyl)-alpha-D-glucosamine + phosphate  (intracellular)
   Genes: Dred_0678 or Dred_3148 or Dred_3294 or MetaCyc_GHP6_721_MONOMER or MetaCyc_GHP6_3383_MONOMER or MetaCyc_GHP6_3237_MONOMER

15. UDP-N-acetyl-D-glucosamine:N-acetyl-alpha-D-muramyl(oyl-L-Ala-gamma-D-Glu-L-Lys-D-Ala-D-Ala)-diphosphoundecaprenol 4-beta-N-acetylglucosaminlytransferase, EC 2.4.1.227
   H(+) + undecaprenyldiphosphonato-N-acetyl-(N-acetylglucosaminyl)muramoyl-L-alanyl-gamma-D-glutamyl-L-lysyl-D-alanyl-D-alanine + UDP ⇌ undecaprenyldiphosphonato-N-acetylmuramoyl-L-alanyl-D-gamma-glutamyl-L-lysyl-D-alanyl-D-alanine + UDP-N-acetyl-alpha-D-glucosamine(2-)  (intracellular)
   Genes: Dred_0675 or MetaCyc_GHP6_718_MONOMER

16. [poly-N-acetyl-D-glucosaminyl-(1->4)-(N-acetyl-D-muramoylpentapeptide)]-diphosphoundecaprenol:[N-acetyl-D-glucosaminyl-(1->4)-N-acetyl-D-muramoylpentapeptide]-diphosphoundecaprenol polysaccharidetransferase, EC 2.4.1.129
   [GlcNAc-(1->4)-Mur2Ac(oyl-L-Ala-g-D-Glu-A2pm-D-Ala-D-Ala)]n-diphosphoundecaprenol + Undecaprenyl diphosphate ⇌ [GlcNAc-(1->4)-Mur2Ac(oyl-L-Ala-g-D-Glu-A2pm-D-Ala-D-Ala)]n-diphosphoundecaprenol + N-acetylmuramoyl-L-alanyl-D-glutamyl-meso-2,6-diaminopimelyl-D-alanyl-D-alanine-diphosphoundecaprenyl-N-acetylglucosamine  (intracellular)
   Genes: Dred_1713